Lreu_ra_me (Lactobacillus_reuteri_MM41A_GEM): poly(ribitol phosphate) wall teichoic acid biosynthesis I (B. subtilis)
Organism: Limosilactobacillus reuteri
4 reactions and 5 genes.

1. polyisoprenyl-teichoic acid--peptidoglycan teichoic acid transferase
   ditrans,octacis-undecaprenyldiphospho-[(N-acetyl-beta-D-glucosaminyl)-(1,4)-]-N-acetyl-alpha-D-muramoyl-L-alanyl-gamma-D-glutamyl-meso-2,6-diaminopimeloyl-D-alanyl-D-alanine + 4-O-[4-O-(D-alanyl)-2-O-(beta-D-glucosyl)-ribityl]n-(ribityl)-(2R)-glycerophospho]-N-acetyl-beta-D-mannosaminyl-(1->4)-N-acetyl-alpha-D-glucosaminyl-diphospho-ditrans,octacis-undecaprenol + H2O -> di-trans,octa-cis-undecaprenyl phosphate + 2 H+ + Rbo-P-Teichoic-Bacillus-peptidoglycan + di-trans,octa-cis-undecaprenyl diphosphate  (unknownCompartment1)
   Genes: MBLCLPDI_01502

2. UDP-N-acetylglucosamine 2-epimerase;UDP-N-acetyl glucosamine 2-epimerase
   UDP-N-acetyl-alpha-D-glucosamine <-> UDP-N-acetyl-alpha-D-mannosamine  (unknownCompartment1)
   Genes: MBLCLPDI_00341 or MBLCLPDI_01539

3. D-alanine carrier protein:PG D-alanyltransferase
   D-Ala-DltC + L-1-PHOSPHATIDYL-GLYCEROL -> 1-Phosphatidyl-2-O-D-Ala-Glycerol + ACP  (unknownCompartment1)
   Genes: MBLCLPDI_00267

4. D-alanine--[D-alanyl carrier protein] ligase;D-alanine--[D-alanine carrier protein] ligase
   ATP + D-alanine + ACP -> AMP + D-Ala-DltC + diphosphate  (unknownCompartment1)
   Genes: MBLCLPDI_00270